A KEGG organism pathway
Organism: Streptomyces sp. JL1001 (Prokaryotes > Bacteria > Actinomycetota > Streptomyces)
The steps and any description are KEGG's general ones. This genome's genes are matched to them by orthology.
Only part of this genome's gene assignments is listed here.

Reaction sequence 1:
Step 1: beta-D-Glucose 6-phosphate <=> D-Glucono-1,5-lactone 6-phosphate. beta-D-Glucose 6-phosphate + NADP+ <=> D-Glucono-1,5-lactone 6-phosphate + NADPH + H+ (R02736, EC 1.1.1.363, 1.1.1.49). Catalysed by glucose-6-phosphate 1-dehydrogenase: zwf (R1Y80_07265). Alternatively: beta-D-Glucose 6-phosphate + NAD+ <=> D-Glucono-1,5-lactone 6-phosphate + NADH + H+ (R10907, EC 1.1.1.363). Catalysed by glucose-6-phosphate 1-dehydrogenase: zwf.
Step 2: D-Glucono-1,5-lactone 6-phosphate <=> 6-Phospho-D-gluconate. D-Glucono-1,5-lactone 6-phosphate + H2O <=> 6-Phospho-D-gluconate (R02035, EC 3.1.1.31). Catalysed by 6-phosphogluconolactonase: pgl (R1Y80_07275).
Step 3: 6-Phospho-D-gluconate <=> D-Ribulose 5-phosphate. 6-Phospho-D-gluconate + NADP+ <=> D-Ribulose 5-phosphate + CO2 + NADPH + H+ (R01528, EC 1.1.1.44). Catalysed by 6-phosphogluconate dehydrogenase: gnd (R1Y80_18265), gndA (R1Y80_33120). Alternatively: 6-Phospho-D-gluconate + NAD+ <=> D-Ribulose 5-phosphate + CO2 + NADH + H+ (R10221, EC 1.1.1.343). Catalysed by 6-phosphogluconate dehydrogenase: gnd, gndA.

Reaction sequence 2 (genes listed for only part of it):
Step 1: Phosphoenolpyruvate <=> Oxaloacetate. Orthophosphate + Oxaloacetate <=> H2O + Phosphoenolpyruvate + CO2 (R00345, EC 4.1.1.31). Catalysed by phosphoenolpyruvate carboxylase: ppc (R1Y80_14315).
Step 2: Oxaloacetate <=> (S)-Malate. Reaction R00343.
Step 3: (S)-Malate <=> Pyruvate + CO2. Reaction R00216.
Step 4: Pyruvate <=> Phosphoenolpyruvate. ATP + Pyruvate + Orthophosphate <=> AMP + Phosphoenolpyruvate + Diphosphate (R00206, EC 2.7.9.1). Catalysed by pyruvate, orthophosphate dikinase: ppdK (R1Y80_10650).

Further reactions:
- Succinate <=> Succinyl-CoA. ATP + Succinate + CoA <=> ADP + Orthophosphate + Succinyl-CoA (R00405, EC 6.2.1.5). Catalysed by succinyl-CoA synthetase alpha subunit: sucD (R1Y80_23255); succinyl-CoA synthetase beta subunit: sucC (R1Y80_23250).
- 2-Oxoglutarate <=> L-Glutamate. L-Glutamate + NADP+ + H2O <=> 2-Oxoglutarate + Ammonia + NADPH + H+ (R00248, EC 1.4.1.13, 1.4.1.4). Catalysed by glutamate dehydrogenase (NADP+): gdhA (R1Y80_23880); glutamate synthase (NADPH) large chain: gltB (R1Y80_07770).
- D-Glyceraldehyde 3-phosphate <=> Glycerone phosphate (R01015, EC 5.3.1.1). Catalysed by triosephosphate isomerase (TIM): tpiA (R1Y80_07310).
- D-Fructose 1,6-bisphosphate <=> D-Fructose 6-phosphate. D-Fructose 1,6-bisphosphate + H2O <=> D-Fructose 6-phosphate + Orthophosphate (R00762, EC 3.1.3.11). Catalysed by fructose-1,6-bisphosphatase II: glpX (R1Y80_24380).
- 5-Aminopentanoate <=> 5-Oxopentanoate. 5-Aminopentanoate + 2-Oxoglutarate <=> 5-Oxopentanoate + L-Glutamate (R02274, EC 2.6.1.48). Catalysed by 4-aminobutyrate aminotransferase / (S)-3-amino-2-methylpropionate transaminase / 5-aminovalerate transaminase: gabT (R1Y80_27880).
- (S)-2-Hydroxyglutarate <=> 2-Oxoglutarate. (S)-2-Hydroxyglutarate + Quinone <=> 2-Oxoglutarate + Hydroquinone (R12217, EC 1.1.5.13). Catalysed by (S)-2-hydroxyglutarate dehydrogenase: lhgO (R1Y80_17115).
- Phenylacetic acid <=> Phenylacetyl-CoA. ATP + Phenylacetic acid + CoA <=> AMP + Diphosphate + Phenylacetyl-CoA (R02539, EC 6.2.1.30). Catalysed by phenylacetate-CoA ligase: paaK (R1Y80_01165).
- Phenylacetyl-CoA <=> 2-(1,2-Epoxy-1,2-dihydrophenyl)acetyl-CoA. Phenylacetyl-CoA + Oxygen + NADPH + H+ <=> 2-(1,2-Epoxy-1,2-dihydrophenyl)acetyl-CoA + H2O + NADP+ (R09838, EC 1.14.13.149). Catalysed by ring-1,2-phenylacetyl-CoA epoxidase subunit PaaD: paaD (R1Y80_18030).
- Acetyl phosphate <=> Acetyl-CoA. Acetyl-CoA + Orthophosphate <=> CoA + Acetyl phosphate (R00230, EC 2.3.1.8). Catalysed by phosphate acetyltransferase: pta (R1Y80_26380).
- (2S)-Lactyl-2-diphospho-5'-guanosine + 7,8-Didemethyl-8-hydroxy-5-deazariboflavin <=> Coenzyme F420-0. 7,8-Didemethyl-8-hydroxy-5-deazariboflavin + (2S)-Lactyl-2-diphospho-5'-guanosine <=> Coenzyme F420-0 + GMP (R09398, EC 2.7.8.28). Catalysed by LPPG:FO 2-phospho-L-lactate transferase: cofD (R1Y80_13700).
- L-Aspartate 4-semialdehyde <=> L-2,4-Diaminobutanoate. L-Glutamate + L-Aspartate 4-semialdehyde <=> 2-Oxoglutarate + L-2,4-Diaminobutanoate (R06977, EC 2.6.1.76). Catalysed by diaminobutyrate-2-oxoglutarate transaminase: R1Y80_28415.
- L-2,4-Diaminobutanoate <=> N(gamma)-Acetyldiaminobutyrate. L-2,4-Diaminobutanoate + Acetyl-CoA <=> N(gamma)-Acetyldiaminobutyrate + CoA (R06978, EC 2.3.1.178). Catalysed by L-2,4-diaminobutyric acid acetyltransferase: ectA (R1Y80_07005).
- 2-Dehydro-3-deoxy-6-phospho-D-gluconate <=> Pyruvate + D-Glyceraldehyde 3-phosphate. 2-Dehydro-3-deoxy-6-phospho-D-gluconate <=> D-Glyceraldehyde 3-phosphate + Pyruvate (R05605, EC 4.1.2.14). Catalysed by 2-dehydro-3-deoxyphosphogluconate aldolase / (4S)-4-hydroxy-2-oxoglutarate aldolase: eda (R1Y80_09180).
- Sulfate <=> Adenylyl sulfate. ATP + Sulfate <=> Diphosphate + Adenylyl sulfate (R00529, EC 2.7.7.4). Catalysed by sulfate adenylyltransferase subunit 2: cysD (R1Y80_30440).
- Adenylyl sulfate <=> 3'-Phosphoadenylyl sulfate. ATP + Adenylyl sulfate <=> ADP + 3'-Phosphoadenylyl sulfate (R00509, EC 2.7.1.25). Catalysed by adenylylsulfate kinase: cysC (R1Y80_30445).
- 2-Oxo-2,3-dihydrofuran-5-acetate <=> 3-Oxoadipate. 2-Oxo-2,3-dihydrofuran-5-acetate + H2O <=> 3-Oxoadipate (R02991, EC 3.1.1.24). Catalysed by 3-oxoadipate enol-lactonase / 4-carboxymuconolactone decarboxylase: pcaC (R1Y80_31040).
- Nitrite <=> Ammonia. Ammonia + 3 NAD+ + 2 H2O <=> Nitrite + 3 NADH + 3 H+ (R00787, EC 1.7.1.15). Catalysed by nitrite reductase (NADH) large subunit: nirB (R1Y80_10625).
- Fumarate + Acetoacetate <=> 4-Fumarylacetoacetate. Acetoacetate + Fumarate <=> 4-Fumarylacetoacetate + H2O (R01364, EC 3.7.1.2). Catalysed by fumarylacetoacetase: fahA (R1Y80_22135).
- Pyruvate <=> Phosphoenolpyruvate. ATP + Pyruvate <=> ADP + Phosphoenolpyruvate (R00200, EC 2.7.1.40). Catalysed by pyruvate kinase: pyk (R1Y80_07600), pyk (R1Y80_26370).
- Enolpyruvoyl-2-diphospho-5'-guanosine + 7,8-Didemethyl-8-hydroxy-5-deazariboflavin <=> Dehydro coenzyme F420-0. Enolpyruvoyl-2-diphospho-5'-guanosine + 7,8-Didemethyl-8-hydroxy-5-deazariboflavin <=> GMP + Dehydro coenzyme F420-0 (R12648, EC 2.7.8.28). Catalysed by LPPG:FO 2-phospho-L-lactate transferase: cofD.
- Pyruvate <=> Acetyl-CoA. Pyruvate + CoA + NAD+ <=> Acetyl-CoA + CO2 + NADH + H+ (R00209, EC 1.2.1.104). Catalysed by pyruvate dehydrogenase E1 component: aceE (R1Y80_08550), aceE (R1Y80_10025); dihydrolipoyl dehydrogenase: lpdA (R1Y80_08535); pyruvate dehydrogenase E2 component (dihydrolipoyllysine-residue acetyltransferase): sucB (R1Y80_08540).
- L-Glutamate <=> L-Glutamine. 2 L-Glutamate + NADP+ <=> L-Glutamine + 2-Oxoglutarate + NADPH + H+ (R00114, EC 1.4.1.13). Catalysed by glutamate synthase (NADPH) large chain: gltB.
- 2-Oxoglutarate <=> Succinyl-CoA. 2-Oxoglutarate + CoA + NAD+ <=> Succinyl-CoA + CO2 + NADH + H+ (R08549, EC 1.2.1.105). Catalysed by dihydrolipoyl dehydrogenase: lpdA.
- L-Glutamate <=> 4-Aminobutanoate. L-Glutamate <=> 4-Aminobutanoate + CO2 (R00261, EC 4.1.1.15). Catalysed by glutamate decarboxylase: R1Y80_16105.
- 4-Aminobutanoate <=> Succinate semialdehyde. 4-Aminobutanoate + 2-Oxoglutarate <=> Succinate semialdehyde + L-Glutamate (R01648, EC 2.6.1.19). Catalysed by 4-aminobutyrate aminotransferase / (S)-3-amino-2-methylpropionate transaminase / 5-aminovalerate transaminase: gabT.
- L-Glutamate <=> L-Glutamyl-tRNA(Glu). tRNA(Glu) + L-Glutamate + ATP <=> L-Glutamyl-tRNA(Glu) + Diphosphate + AMP (R05578, EC 6.1.1.17). Catalysed by glutamyl-tRNA synthetase: gltX (R1Y80_27385).
- 5-Aminolevulinate <=> Porphobilinogen. 2 5-Aminolevulinate <=> Porphobilinogen + 2 H2O (R00036, EC 4.2.1.24). Catalysed by porphobilinogen synthase: hemB (R1Y80_15675).
- Porphobilinogen <=> Hydroxymethylbilane. 4 Porphobilinogen + H2O <=> Hydroxymethylbilane + 4 Ammonia (R00084, EC 2.5.1.61). Catalysed by hydroxymethylbilane synthase: hemC (R1Y80_14610), hemC (R1Y80_15685).
- Uroporphyrinogen III <=> Precorrin 2. 2 S-Adenosyl-L-methionine + Uroporphyrinogen III <=> 2 S-Adenosyl-L-homocysteine + Precorrin 2 (R03194, EC 2.1.1.107). Catalysed by uroporphyrin-III C-methyltransferase / precorrin-2 dehydrogenase / sirohydrochlorin ferrochelatase: cobA (R1Y80_05340).
- Precorrin 2 <=> Sirohydrochlorin. Precorrin 2 + NAD+ <=> Sirohydrochlorin + NADH + H+ (R03947, EC 1.3.1.76). Catalysed by uroporphyrin-III C-methyltransferase / precorrin-2 dehydrogenase / sirohydrochlorin ferrochelatase: cobA.
- Isocitrate <=> Glyoxylate. Isocitrate <=> Succinate + Glyoxylate (R00479, EC 4.1.3.1). Catalysed by isocitrate/methylisocitrate lyase: aceA (R1Y80_01470).
- 3-Phospho-D-glycerate <=> 3-Phosphonooxypyruvate. 3-Phospho-D-glycerate + NAD+ <=> 3-Phosphonooxypyruvate + NADH + H+ (R01513, EC 1.1.1.95). Catalysed by D-3-phosphoglycerate dehydrogenase / 2-oxoglutarate reductase: serA (R1Y80_27005).
- Homogentisate <=> 4-Maleylacetoacetate. Homogentisate + Oxygen <=> 4-Maleylacetoacetate (R02519, EC 1.13.11.5). Catalysed by homogentisate 1,2-dioxygenase: hmgA (R1Y80_06190).
- Urate <=> 5-Hydroxyisourate. Urate + Oxygen + H2O <=> 5-Hydroxyisourate + Hydrogen peroxide (R02106, EC 1.7.3.3). Catalysed by urate oxidase: pucL (R1Y80_30870).
- Allantoate <=> (S)-Ureidoglycolate + Urea. Allantoate + H2O <=> (S)-Ureidoglycolate + Urea (R02422, EC 3.5.3.4). Catalysed by allantoicase: alc (R1Y80_11525), alc (R1Y80_30945).
- 1,3,7-Trimethyluric acid <=> 3,6,8-Trimethylallantoin. 1,3,7-Trimethyluric acid + Oxygen + 2 H2O <=> 3,6,8-Trimethylallantoin + CO2 + Hydrogen peroxide (R07981, EC 1.7.3.3). Catalysed by urate oxidase: pucL.
- O-Phospho-L-serine <=> L-Serine. O-Phospho-L-serine + H2O <=> L-Serine + Orthophosphate (R00582, EC 3.1.3.3). Catalysed by phosphoserine phosphatase: serB (R1Y80_06740).
- beta-D-Glucose <=> beta-D-Glucose 6-phosphate. Polyphosphate + beta-D-Glucose <=> Polyphosphate + beta-D-Glucose 6-phosphate (R02187, EC 2.7.1.63). Catalysed by polyphosphate glucokinase: R1Y80_24415.
- alpha-D-Glucose <=> alpha-D-Glucose 6-phosphate. Polyphosphate + alpha-D-Glucose <=> Polyphosphate + alpha-D-Glucose 6-phosphate (R02189, EC 2.7.1.63). Catalysed by polyphosphate glucokinase: R1Y80_24415.
- D-Glucose 1-phosphate <=> alpha-D-Glucose 6-phosphate (R00959, EC 5.4.2.2). Catalysed by phosphoglucomutase: pgm (R1Y80_01450).
- Butanoyl-CoA <=> Crotonoyl-CoA. Butanoyl-CoA + NADP+ <=> Crotonoyl-CoA + NADPH + H+ (R09738, EC 1.3.1.86). Catalysed by crotonyl-CoA reductase: ccrA (R1Y80_31555).
- 2-Deoxy-5-keto-D-gluconic acid <=> 2-Deoxy-5-keto-D-gluconic acid 6-phosphate. 2-Deoxy-5-keto-D-gluconic acid + ATP <=> 2-Deoxy-5-keto-D-gluconic acid 6-phosphate + ADP (R05661, EC 2.7.1.92). Catalysed by 5-dehydro-2-deoxygluconokinase: iolC (R1Y80_11795).
- L-Homoserine <=> O-Phospho-L-homoserine. ATP + L-Homoserine <=> ADP + O-Phospho-L-homoserine (R01771, EC 2.7.1.39). Catalysed by homoserine kinase: thrB (R1Y80_26025).
- L-Rhamnose <=> L-Rhamnulose (R02437, EC 5.3.1.14). Catalysed by L-rhamnose isomerase / sugar isomerase: rhaI (R1Y80_33835).
- N-Succinyl-LL-2,6-diaminoheptanedioate <=> LL-2,6-Diaminoheptanedioate. N-Succinyl-LL-2,6-diaminoheptanedioate + H2O <=> Succinate + LL-2,6-Diaminoheptanedioate (R02734, EC 3.5.1.18). Catalysed by succinyl-diaminopimelate desuccinylase: dapE (R1Y80_24890).
- LL-2,6-Diaminoheptanedioate <=> meso-2,6-Diaminoheptanedioate (R02735, EC 5.1.1.7). Catalysed by diaminopimelate epimerase: dapF (R1Y80_28385).
- 2-Carboxy-2,5-dihydro-5-oxofuran-2-acetate <=> 2-Oxo-2,3-dihydrofuran-5-acetate. 2-Carboxy-2,5-dihydro-5-oxofuran-2-acetate <=> 2-Oxo-2,3-dihydrofuran-5-acetate + CO2 (R03470, EC 4.1.1.44). Catalysed by 3-oxoadipate enol-lactonase / 4-carboxymuconolactone decarboxylase: pcaC.
- O-Phospho-L-serine <=> 3-Phosphonooxypyruvate. O-Phospho-L-serine + 2-Oxoglutarate <=> 3-Phosphonooxypyruvate + L-Glutamate (R04173, EC 2.6.1.52). Catalysed by phosphoserine aminotransferase: serC (R1Y80_21330).
- 2,3,4,5-Tetrahydrodipicolinate <=> (2S,4S)-4-Hydroxy-2,3,4,5-tetrahydrodipicolinate. 2,3,4,5-Tetrahydrodipicolinate + NAD+ + H2O <=> (2S,4S)-4-Hydroxy-2,3,4,5-tetrahydrodipicolinate + NADH + H+ (R04198, EC 1.17.1.8). Catalysed by 4-hydroxy-tetrahydrodipicolinate reductase: dapB (R1Y80_28125).
- 2,3,4,5-Tetrahydrodipicolinate <=> (2S,4S)-4-Hydroxy-2,3,4,5-tetrahydrodipicolinate. 2,3,4,5-Tetrahydrodipicolinate + NADP+ + H2O <=> (2S,4S)-4-Hydroxy-2,3,4,5-tetrahydrodipicolinate + NADPH + H+ (R04199, EC 1.17.1.8). Catalysed by 4-hydroxy-tetrahydrodipicolinate reductase: dapB.
- 2,3,4,5-Tetrahydrodipicolinate <=> N-Succinyl-2-L-amino-6-oxoheptanedioate. Succinyl-CoA + 2,3,4,5-Tetrahydrodipicolinate + H2O <=> CoA + N-Succinyl-2-L-amino-6-oxoheptanedioate (R04365, EC 2.3.1.117). Catalysed by 2,3,4,5-tetrahydropyridine-2,6-dicarboxylate N-succinyltransferase: dapD (R1Y80_07155).
- (3aS,4S,5R,7aS)-5-Hydroxy-7a-methyl-1-oxooctahydro-1H-indene-4-carboxyl-CoA <=> (7aS)-7a-Methyl-1,5-dioxo-2,3,5,6,7,7a-hexahydro-1H-indene-4-carboxyl-CoA (R13480). Catalysed by acyl-CoA dehydrogenase: R1Y80_07705.

Name of this pathway: Microbial metabolism in diverse environments - Streptomyces sp. JL1001
KEGG pathway stpj01120
Class: Pathway map

Modules complete in this genome:
- Pentose phosphate pathway, oxidative phase, glucose-6P => ribulose-5P (M00006)
- Phosphate acetyltransferase-acetate kinase pathway, acetyl-CoA => acetate (M00579)
